One subsystem of Lactobacillus plantarum strain DSM 13273 (Tjmoutinho/Lactobacillus), a genome-scale metabolic model of Lactiplantibacillus plantarum: 43 reactions and 44 genes.
The model file names no subsystems; reactions are grouped by the subsystem or pathway that their identifiers have in BiGG, VMH, KEGG or MetaCyc, so a group may be only a fragment of its pathway.

1. ATP:CMP phosphotransferase, EC 2.7.4.14, 2.7.4.25
   ATP + CMP + H+ <-> ADP + CDP  (cytosol)
   Genes: 1590_._166_._peg_._1803

2. 2'-Deoxycytidine diphosphate:oxidized-thioredoxin 2'-oxidoreductase, EC 1.17.4.1
   CDP + trdrd -> H2O + dCDP + trdox  (cytosol)
   Genes: (1590_._166_._peg_._1533 or 1590_._166_._peg_._1534 or 1590_._166_._peg_._748) and (1590_._166_._peg_._1535 or 1590_._166_._peg_._749) and (1590_._166_._peg_._1536 or 1590_._166_._peg_._2542)

3. ATP:dCDP phosphotransferase, EC 2.7.4.6
   ATP + dCDP <-> ADP + dCTP  (cytosol)
   Genes: 1590_._166_._peg_._2301

4. ATP:dCMP phosphotransferase, EC 2.7.4.14, 2.7.4.25
   ATP + H+ + dCMP <-> ADP + dCDP  (cytosol)
   Genes: 1590_._166_._peg_._1803

5. NADPH:oxidized-thioredoxin oxidoreductase, EC 1.6.4.5, 1.8.1.9
   NADPH + H+ + trdox <-> NADP + trdrd  (cytosol)
   Genes: 1590_._166_._peg_._2616 or 1590_._166_._peg_._814

6. 2'-Deoxyuridine 5'-triphosphate:oxydized-thioredoxin 2'-oxidoreductase, EC 1.17.4.2
   CTP + trdrd -> H2O + dCTP + trdox  (cytosol)
   Genes: 1590_._166_._peg_._1233

7. 2'-Deoxyuridine 5'-triphosphate:oxydized-thioredoxin 2'-oxidoreductase, EC 1.17.4.2
   UTP + trdrd -> H2O + dUTP + trdox  (cytosol)
   Genes: 1590_._166_._peg_._1233

8. ATP:dUDP phosphotransferase, EC 2.7.4.6
   ATP + dUDP <-> ADP + dUTP  (cytosol)
   Genes: 1590_._166_._peg_._2301

9. dUTP nucleotidohydrolase, EC 3.6.1.19, 3.6.1.23
   H2O + dUTP -> PPi + 2 H+ + dUMP  (cytosol)
   Genes: 1590_._166_._peg_._726 or 1590_._166_._peg_._2000

10. ATP:deoxyuridine 5'-phosphotransferase, EC 2.7.1.21
   ATP + Deoxyuridine <-> ADP + H+ + dUMP  (cytosol)
   Genes: 1590_._166_._peg_._2901

11. ATP:dUMP phosphotransferase, EC 2.7.4.4, 2.7.4.9
   ATP + H+ + dUMP <-> ADP + dUDP  (cytosol)
   Genes: 1590_._166_._peg_._3035

12. 5,10-Methylenetetrahydrofolate:dUMP C-methyltransferase, EC 2.1.1.45
   5-10-Methylenetetrahydrofolate + dUMP -> dTMP + Dihydrofolate  (cytosol)
   Genes: 1590_._166_._peg_._1814

13. ATP:thymidine 5'-phosphotransferase, EC 2.7.1.21
   ATP + Thymidine <-> ADP + H+ + dTMP  (cytosol)
   Genes: 1590_._166_._peg_._2901

14. ATP:dTMP phosphotransferase, EC 2.7.4.12, 2.7.4.13, 2.7.4.9
   ATP + H+ + dTMP <-> ADP + dTDP  (cytosol)
   Genes: 1590_._166_._peg_._757

15. ATP:dTDP phosphotransferase, EC 2.7.4.6
   ATP + dTDP <-> ADP + TTP  (cytosol)
   Genes: 1590_._166_._peg_._2301

16. 2'-Deoxyuridine 5'-diphosphate:oxidized-thioredoxin 2'-oxidoreductase, EC 1.17.4.1
   UDP + trdrd -> H2O + dUDP + trdox  (cytosol)
   Genes: (1590_._166_._peg_._1533 or 1590_._166_._peg_._1534 or 1590_._166_._peg_._748) and (1590_._166_._peg_._1535 or 1590_._166_._peg_._749) and (1590_._166_._peg_._1536 or 1590_._166_._peg_._2542)

17. ATP:CDP phosphotransferase, EC 2.7.4.6
   ATP + CDP <-> ADP + CTP  (cytosol)
   Genes: 1590_._166_._peg_._2301

18. UTP:ammonia ligase(ADP-forming), EC 6.3.4.2
   ATP + NH3 + UTP <-> ADP + Phosphate + CTP + 2 H+  (cytosol)
   Genes: 1590_._166_._peg_._2818 or 1590_._166_._peg_._827

19. dCMP aminohydrolase, EC 3.5.4.12
   H2O + H+ + dCMP -> NH3 + dUMP  (cytosol)
   Genes: 1590_._166_._peg_._3331

20. Orotidine-5'-phosphate:diphosphate phospho-alpha-D-ribosyl-transferase, EC 2.4.2.10
   PRPP + Orotate -> PPi + H+ + Orotidylic acid  (cytosol)
   Genes: 1590_._166_._peg_._2522 or 1590_._166_._peg_._2501

21. orotidine-5'-phosphate carboxy-lyase (UMP-forming), EC 4.1.1.23
   H+ + Orotidylic acid -> CO2 + UMP  (cytosol)
   Genes: 1590_._166_._peg_._2521

22. GTP:uridine 5'-phosphotransferase, EC 2.7.1.48
   GTP + Uridine <-> GDP + H+ + UMP  (cytosol)
   Genes: 1590_._166_._peg_._367

23. ATP:UMP phosphotransferase, EC 2.7.4.14, 2.7.4.22, 2.7.4.4
   ATP + H+ + UMP <-> ADP + UDP  (cytosol)
   Genes: 1590_._166_._peg_._1070 or 1590_._166_._peg_._3035

24. ATP:uridine 5'-phosphotransferase, EC 2.7.1.48
   ATP + Uridine <-> ADP + H+ + UMP  (cytosol)
   Genes: 1590_._166_._peg_._367

25. ITP:uridine 5'-phosphotransferase, EC 2.7.1.48
   ITP + Uridine <-> H+ + IDP + UMP  (cytosol)
   Genes: 1590_._166_._peg_._367

26. ITP:cytidine 5'-phosphotransferase, EC 2.7.1.48
   ITP + Cytidine <-> CMP + H+ + IDP  (cytosol)
   Genes: 1590_._166_._peg_._1803

27. (S)-Dihydroorotate amidohydrolase, EC 3.5.2.3
   H2O + S-Dihydroorotate <-> H+ + N-Carbamoyl-L-aspartate  (cytosol)
   Genes: 1590_._166_._peg_._2517

28. GTP:cytidine 5'-phosphotransferase, EC 2.7.1.-, 2.7.1.48
   GTP + Cytidine <-> GDP + CMP + H+  (cytosol)
   Genes: 1590_._166_._peg_._367

29. 2',3'-Cyclic CMP 3'-nucleotidohydrolase, EC 3.1.4.16
   H2O + 2',3'-Cyclic CMP -> H+ + 3'-CMP  (cytosol)
   Genes: 1590_._166_._peg_._2006

30. 5,6-Dihydrouracil:NAD+ oxidoreductase, EC 1.3.1.1
   NAD + Hydrouracil <-> NADH + H+ + Uracil  (cytosol)
   Genes: 1590_._166_._peg_._1690

31. uracil hydro-lyase (adding D-ribose 5-phosphate;pseudouridine-5'-phosphate-forming), EC 3.2.-.-, 4.2.1.70
   Uracil + ribose-5-phosphate -> H2O + Pseudouridine 5'-phosphate  (cytosol)
   Genes: 1590_._166_._peg_._1798 and 1590_._166_._peg_._3188 and 1590_._166_._peg_._595

32. UMP:diphosphate phospho-alpha-D-ribosyltransferase, EC 2.4.2.9
   Uracil + PRPP -> PPi + H+ + UMP  (cytosol)
   Genes: (1590_._166_._peg_._2515 or 1590_._166_._peg_._3189) and 1590_._166_._peg_._2906

33. Uridine:phosphate alpha-D-ribosyltransferase, EC 2.4.2.2, 2.4.2.3
   Phosphate + Uridine <-> Uracil + Ribose 1-phosphate  (cytosol)
   Genes: 1590_._166_._peg_._111

34. 2',3'-Cyclic UMP 3'-nucleotidohydrolase, EC 3.1.4.16
   H2O + 2',3'-Cyclic UMP -> H+ + 3'-UMP  (cytosol)
   Genes: 1590_._166_._peg_._2006

35. hydrogen-carbonate:L-glutamine amido-ligase (ADP-forming, carbamate-phosphorylating), EC 6.3.5.5
   H2O + 2 ATP + L-Glutamine + H2CO3 -> 2 ADP + Phosphate + L-Glutamate + 2 H+ + Carbamoylphosphate  (cytosol)
   Genes: (1590_._166_._peg_._2518 or 1590_._166_._peg_._2845 or 1590_._166_._peg_._3190) and (1590_._166_._peg_._2519 or 1590_._166_._peg_._2844 or 1590_._166_._peg_._3191)

36. Carbamoyl-phosphate:L-aspartate carbamoyltransferase, EC 2.1.3.2
   L-Aspartate + Carbamoylphosphate -> Phosphate + H+ + N-Carbamoyl-L-aspartate  (cytosol)
   Genes: 1590_._166_._peg_._2516

37. ATP:cytidine 5'-phosphotransferase, EC 2.7.1.-, 2.7.1.213, 2.7.1.48
   ATP + Cytidine <-> ADP + CMP + H+  (cytosol)
   Genes: 1590_._166_._peg_._367

38. Deoxycytidine aminohydrolase, EC 3.5.4.14, 3.5.4.5
   H2O + H+ + Deoxycytidine -> NH3 + Deoxyuridine  (cytosol)
   Genes: 1590_._166_._peg_._3023

39. Cytidine aminohydrolase, EC 3.5.4.5
   H2O + H+ + Cytidine -> NH3 + Uridine  (cytosol)
   Genes: 1590_._166_._peg_._3023

40. 5,6-Dihydrothymine:NAD+ oxidoreductase, EC 1.3.1.1
   NAD + Dihydrothymine <-> NADH + H+ + Thymine  (cytosol)
   Genes: 1590_._166_._peg_._1690

41. ATP:UDP phosphotransferase, EC 2.7.4.6
   ATP + UDP <-> ADP + UTP  (cytosol)
   Genes: 1590_._166_._peg_._2301

42. UTP:L-glutamine amido-ligase (ADP-forming), EC 6.3.4.2
   H2O + ATP + L-Glutamine + UTP -> ADP + Phosphate + L-Glutamate + CTP + 2 H+  (cytosol)
   Genes: 1590_._166_._peg_._2818 or 1590_._166_._peg_._827

43. UTP:cytidine 5'-phosphotransferase, EC 2.7.1.48
   UTP + Cytidine <-> UDP + CMP + H+  (cytosol)
   Genes: 1590_._166_._peg_._367

Genes: 1590_._166_._peg_._1803, 1590_._166_._peg_._2301, 1590_._166_._peg_._1233, 1590_._166_._peg_._2521, 1590_._166_._peg_._3331, 1590_._166_._peg_._2522, 1590_._166_._peg_._2501, 1590_._166_._peg_._2517, 1590_._166_._peg_._367, 1590_._166_._peg_._2006, 1590_._166_._peg_._2901, 1590_._166_._peg_._1690, 1590_._166_._peg_._1798, 1590_._166_._peg_._3188, 1590_._166_._peg_._595, 1590_._166_._peg_._2515, 1590_._166_._peg_._3189, 1590_._166_._peg_._2906, 1590_._166_._peg_._2818, 1590_._166_._peg_._827, 1590_._166_._peg_._2516, 1590_._166_._peg_._2518, 1590_._166_._peg_._2845, 1590_._166_._peg_._3190, 1590_._166_._peg_._2519, 1590_._166_._peg_._2844, 1590_._166_._peg_._3191, 1590_._166_._peg_._111, 1590_._166_._peg_._3035, 1590_._166_._peg_._3023, 1590_._166_._peg_._1533, 1590_._166_._peg_._1534, 1590_._166_._peg_._748, 1590_._166_._peg_._1535, 1590_._166_._peg_._749, 1590_._166_._peg_._1536, 1590_._166_._peg_._2542, 1590_._166_._peg_._1070, 1590_._166_._peg_._726, 1590_._166_._peg_._2000, 1590_._166_._peg_._757, 1590_._166_._peg_._2616, 1590_._166_._peg_._814, 1590_._166_._peg_._1814

Subsystem: Pyrimidine metabolism